One subsystem of MegaModel for ASV00001;seqs=10697401;samples=1978 from 2 members (ModelSEED/MicrobiomeNotebooks), a genome-scale metabolic model of an organism or community that the file does not name: 8 reactions and 9 genes.
The model file names no subsystems; reactions are grouped by the subsystem or pathway that their identifiers have in BiGG, VMH, KEGG or MetaCyc, so a group may be only a fragment of its pathway.

1. Citrate Lyase, EC 4.1.3.6
   Citrate => Acetate + Oxaloacetate  (cytosol)
   Genes: ADH70_RS08760 or ADH70_RS08755 or ADH70_RS08765

2. Malate Dehydrogenase, EC 1.1.1.299, 1.1.1.37
   L-malate + Nicotinamide adenine dinucleotide <=> proton + Nicotinamide adenine dinucleotide - reduced + Oxaloacetate  (cytosol)

3. Oxaloacetate synthase, reversible, EC 2.3.3.1, 2.3.3.3, 4.1.3.7
   Citrate + Coenzyme A + proton <=> Acetyl-CoA + Water + Oxaloacetate  (cytosol)
   Genes: ADH70_RS01225

4. phosphoenolpyruvate carboxykinase, EC 4.1.1.49
   ATP + Oxaloacetate <=> ADP + Carbon dioxide + Phosphoenolpyruvate  (cytosol)
   Genes: ADH70_RS06830

5. fumarate reductase, EC 1.3.99.1
   Fumarate + Menaquinol 8 => Menaquinone 8 + Succinate  (cytosol)

6. succinate dehydrogenase, EC 1.3.5.2
   Flavin adenine dinucleotide oxidized + Succinate <=> Flavin adenine dinucleotide reduced + Fumarate  (cytosol)

7. fumarate reductase, EC 1.3.99.1
   2-Demethylmenaquinol 8 + Fumarate => 2-Demethylmenaquinone 8 + Succinate  (cytosol)

8. Fumarase, EC 4.2.1.2
   Fumarate + Water <=> L-malate  (cytosol)
   Genes: ADH70_RS08725 or ADH70_RS15230 or ADH70_RS08720 or ADH70_RS15225

Genes: ADH70_RS08760, ADH70_RS08755, ADH70_RS08765, ADH70_RS08725, ADH70_RS15230, ADH70_RS08720, ADH70_RS15225, ADH70_RS01225, ADH70_RS06830

Subsystem: Citric Acid Cycle